Pathway: Sulfur metabolism - Pontibacillus sp. ALD_SL1
KEGG pathway pona00920
Organism: Pontibacillus sp. ALD_SL1 (Prokaryotes > Bacteria > Bacilli > Pontibacillus)
Derived from the reference map by orthology, which does not show that the pathway is active here.
Only part of this genome's gene assignments is listed here.
Class: Metabolism > Energy metabolism

Sulfur is an essential element for life and the metabolism of organic sulfur compounds plays an important role in the global sulfur cycle. Sulfur occurs in various oxidation states ranging from +6 in sulfate to -2 in sulfide (H2S). Sulfate reduction can occur in both an energy consuming assimilatory pathway and an energy producing dissimilatory pathway. The assimilatory pathway, which is found in a wide range of organisms, produces reduced sulfur compounds for the biosynthesis of S-containing amino acids and does not lead to direct excretion of sulfide. In the dissimilatory pathway, which is restricted to obligatory anaerobic bacterial and archaeal lineages, sulfate (or sulfur) is the terminal electron acceptor of the respiratory chain producing large quantities of inorganic sulfide. Both pathways start from the activation of sulfate by reaction with ATP to form adenylyl sulfate (APS). In the assimilatory pathway APS is converted to 3'-phosphoadenylyl sulfate (PAPS) and then reduced to sulfite, and sulfite is further reduced to sulfide by the assimilatory sulfite reductase. In the dissimilatory pathway APS is directly reduced to sulfite, and sulfite is further reduced to sulfide by the dissimilatory sulfite reductase. The capacity for oxidation of sulfur is quite widespread among bacteria and archaea, comprising phototrophs and chemolithoautotrophs. The SOX (sulfur-oxidation) system is a well-known sulfur oxidation pathway and is found in both photosynthetic and non-photosynthetic sulfur-oxidizing bacteria. Green sulfur bacteria and purple sulfur bacteria carry out anoxygenic photosynthesis with reduced sulfur compounds such as sulfide and elemental sulfur, as well as thiosulfate (in some species with the SOX system), as the electron donor for photoautotrophic growth. In some chemolithoautotrophic sulfur oxidizers (such as Thiobacillus denitrificans), it has been suggested that dissimilatory sulfur reduction enzymes operate in the reverse direction, forming a sulfur oxidation pathway from sulfite to APS and then to sulfate.

Cysteine biosynthesis, serine => cysteine (module M00021, complete in this genome):
Step 1: L-Serine => O-Acetyl-L-serine. L-Serine + Acetyl-CoA <=> O-Acetyl-L-serine + CoA (R00586, EC 2.3.1.30). Catalysed by serine O-acetyltransferase: cysE (IMZ31_00620).
Step 2: O-Acetyl-L-serine + Hydrogen sulfide => L-Cysteine. O-Acetyl-L-serine + Hydrogen sulfide <=> L-Cysteine + Acetate (R00897, EC 2.5.1.47). Catalysed by cysteine synthase: cysK (IMZ31_00465), cysK (IMZ31_18310).

Further reactions:
O-Succinyl-L-homoserine + Hydrogen sulfide => Succinate + L-Homocysteine. O-Succinyl-L-homoserine + Hydrogen sulfide <=> L-Homocysteine + Succinate (R01288, EC 2.5.1.48). Catalysed by cystathionine gamma-synthase: IMZ31_06455.
L-Homoserine => O-Succinyl-L-homoserine. Succinyl-CoA + L-Homoserine <=> CoA + O-Succinyl-L-homoserine (R01777, EC 2.3.1.46). Catalysed by homoserine O-succinyltransferase/O-acetyltransferase: metA (IMZ31_02075).

Modules complete in this genome:
Cysteine biosynthesis, serine => cysteine (M00021)
